One subsystem of Multi-compartment Zinderia-Clastoptera model (na423/symbiosis_Warburg), a genome-scale metabolic model of an organism or community that the file does not name: 7 reactions.

1. CLA_GTPCI, EC 3.5.4.16
   GTP + H2O -> 2-Amino-4-hydroxy-6-(erythro-1,2,3-trihydroxypropyl)dihydropteridine triphosphate + Formate + H+  (clastoptera)

2. CLA_AKP1, EC 3.1.3.1
   2-Amino-4-hydroxy-6-(erythro-1,2,3-trihydroxypropyl)dihydropteridine triphosphate + 3 H2O <-> Dihydroneopterin + 2 H+ + 3 Phosphate  (clastoptera)

3. CLA_PTHPS, EC 4.2.3.12
   2-Amino-4-hydroxy-6-(erythro-1,2,3-trihydroxypropyl)dihydropteridine triphosphate -> 6-Pyruvoyltetrahydropterin + Inorganic triphosphate  (clastoptera)

4. CLA_SPR, EC 1.1.1.153
   6-Pyruvoyltetrahydropterin + 2 H+ + 2 NADPH -> 2 NADP+ + Tetrahydrobiopterin  (clastoptera)

5. CLA_THBIO1, EC 1.5.1.34
   NAD+ + Tetrahydrobiopterin -> 6,7-Dihydrobiopterin + H+ + NADH  (clastoptera)

6. CLA_THBIO2, EC 1.5.1.34
   NADP+ + Tetrahydrobiopterin -> 6,7-Dihydrobiopterin + H+ + NADPH  (clastoptera)

7. CLA_DHFS, EC 6.3.2.17
   ATP + Dihydropteroate + L-Glutamate -> ADP + 7,8-Dihydrofolate + H+ + Phosphate  (clastoptera)

Subsystem: Vitamin B9 (folate) biosynthesis